A KEGG organism pathway
Organism: Corynebacterium ulcerans 131002 (Prokaryotes > Bacteria > Actinomycetota > Corynebacterium)
The steps and any description are KEGG's general ones. This genome's genes are matched to them by orthology.

## Reaction sequence 1
Step 1: alpha-D-Glucose => alpha-D-Glucose 6-phosphate. ATP + alpha-D-Glucose <=> ADP + alpha-D-Glucose 6-phosphate (R01786, EC 2.7.1.2). Catalysed by glucokinase: nanK (CUL131002_2187c), glk (CUL131002_1527c). Alternatively: Polyphosphate + alpha-D-Glucose <=> Polyphosphate + alpha-D-Glucose 6-phosphate (R02189, EC 2.7.1.63). Catalysed by polyphosphate glucokinase: ppgK (CUL131002_1304).
Step 2: alpha-D-Glucose 6-phosphate <=> D-Fructose 6-phosphate (R13199, EC 5.3.1.9). Catalysed by glucose-6-phosphate isomerase: pgi (CUL131002_0695c).
Step 3: D-Fructose 6-phosphate => D-Fructose 1,6-bisphosphate. ATP + D-Fructose 6-phosphate <=> ADP + D-Fructose 1,6-bisphosphate (R00756, EC 2.7.1.11). Catalysed by ATP-dependent phosphofructokinase / diphosphate-dependent phosphofructokinase: pfkA (CUL131002_0948).
Step 4: D-Fructose 1,6-bisphosphate <=> Glycerone phosphate + D-Glyceraldehyde 3-phosphate (R01068, EC 4.1.2.13). Catalysed by fructose-bisphosphate aldolase, class II: fbaA (CUL131002_1977c).
Step 5: Glycerone phosphate <=> D-Glyceraldehyde 3-phosphate. D-Glyceraldehyde 3-phosphate <=> Glycerone phosphate (R01015, EC 5.3.1.1). Catalysed by triosephosphate isomerase (TIM): tpiA (CUL131002_1200c).
Step 6: D-Glyceraldehyde 3-phosphate <=> 3-Phospho-D-glyceroyl phosphate. D-Glyceraldehyde 3-phosphate + Orthophosphate + NAD+ <=> 3-Phospho-D-glyceroyl phosphate + NADH + H+ (R01061, EC 1.2.1.12). Catalysed by glyceraldehyde 3-phosphate dehydrogenase (phosphorylating): gap (CUL131002_0751c), gapA (CUL131002_1202c).
Step 7: 3-Phospho-D-glyceroyl phosphate <=> 3-Phospho-D-glycerate. ATP + 3-Phospho-D-glycerate <=> ADP + 3-Phospho-D-glyceroyl phosphate (R01512, EC 2.7.2.3). Catalysed by phosphoglycerate kinase: pgk (CUL131002_1201c).
Step 8: 3-Phospho-D-glycerate <=> 2-Phospho-D-glycerate. 2-Phospho-D-glycerate <=> 3-Phospho-D-glycerate (R01518, EC 5.4.2.11). Catalysed by 2,3-bisphosphoglycerate-dependent phosphoglycerate mutase: gpmA (CUL131002_0303).
Step 9: 2-Phospho-D-glycerate <=> Phosphoenolpyruvate. 2-Phospho-D-glycerate <=> Phosphoenolpyruvate + H2O (R00658, EC 4.2.1.11). Catalysed by enolase 1/2/3: eno (CUL131002_0774).
Step 10: Phosphoenolpyruvate => Pyruvate. ATP + Pyruvate <=> ADP + Phosphoenolpyruvate (R00200, EC 2.7.1.40). Catalysed by pyruvate kinase: pyk (CUL131002_1458c).

## Reaction sequence 2
Step 1: Oxaloacetate => Phosphoenolpyruvate. GTP + Oxaloacetate <=> GDP + Phosphoenolpyruvate + CO2 (R00431, EC 4.1.1.32). Catalysed by phosphoenolpyruvate carboxykinase (GTP): pckG (CUL131002_2064c). Alternatively: ITP + Oxaloacetate <=> IDP + Phosphoenolpyruvate + CO2 (R00726, EC 4.1.1.32). Catalysed by phosphoenolpyruvate carboxykinase (GTP): pckG.
Step 2: Phosphoenolpyruvate <=> 2-Phospho-D-glycerate. Reaction R00658 (eno), as in step 9 of reaction sequence 1.
Step 3: 2-Phospho-D-glycerate <=> 3-Phospho-D-glycerate. Reaction R01518 (gpmA), as in step 8 of reaction sequence 1.
Step 4: 3-Phospho-D-glycerate <=> 3-Phospho-D-glyceroyl phosphate. Reaction R01512 (pgk), as in step 7 of reaction sequence 1.
Step 5: 3-Phospho-D-glyceroyl phosphate <=> D-Glyceraldehyde 3-phosphate. Reaction R01061 (gap, gapA), as in step 6 of reaction sequence 1.
Step 6: D-Glyceraldehyde 3-phosphate <=> Glycerone phosphate. Reaction R01015 (tpiA), as in step 5 of reaction sequence 1.
Step 7: Glycerone phosphate + D-Glyceraldehyde 3-phosphate <=> D-Fructose 1,6-bisphosphate. Reaction R01068 (fbaA), as in step 4 of reaction sequence 1.
Step 8: D-Fructose 1,6-bisphosphate => D-Fructose 6-phosphate. D-Fructose 1,6-bisphosphate + H2O <=> D-Fructose 6-phosphate + Orthophosphate (R00762, EC 3.1.3.11). Catalysed by fructose-1,6-bisphosphatase II: glpX (CUL131002_0800c).

## Reaction sequence 3
Step 1: Pyruvate + Thiamin diphosphate => 2-(alpha-Hydroxyethyl)thiamine diphosphate. Pyruvate + Thiamin diphosphate <=> 2-(alpha-Hydroxyethyl)thiamine diphosphate + CO2 (R00014, EC 1.2.4.1). Catalysed by pyruvate dehydrogenase E1 component: aceE (CUL131002_1594).
Step 2: 2-(alpha-Hydroxyethyl)thiamine diphosphate + Enzyme N6-(lipoyl)lysine <=> [Dihydrolipoyllysine-residue acetyltransferase] S-acetyldihydrolipoyllysine + Thiamin diphosphate (R03270, EC 1.2.4.1). Catalysed by pyruvate dehydrogenase E1 component: aceE.
Step 3: [Dihydrolipoyllysine-residue acetyltransferase] S-acetyldihydrolipoyllysine <=> Acetyl-CoA + Enzyme N6-(dihydrolipoyl)lysine. Acetyl-CoA + Enzyme N6-(dihydrolipoyl)lysine <=> CoA + [Dihydrolipoyllysine-residue acetyltransferase] S-acetyldihydrolipoyllysine (R02569, EC 2.3.1.12). Catalysed by pyruvate dehydrogenase E2 component (dihydrolipoyllysine-residue acetyltransferase): aceF (CUL131002_1548).
  Alternative to steps 1-3: Pyruvate => Acetyl-CoA. Pyruvate + CoA + NAD+ <=> Acetyl-CoA + CO2 + NADH + H+ (R00209, EC 1.2.1.104). Catalysed by pyruvate dehydrogenase E1 component: aceE; dihydrolipoyl dehydrogenase: lpd (CUL131002_0283); pyruvate dehydrogenase E2 component (dihydrolipoyllysine-residue acetyltransferase): aceF.
Step 4: Enzyme N6-(dihydrolipoyl)lysine <=> Enzyme N6-(lipoyl)lysine. Enzyme N6-(dihydrolipoyl)lysine + NAD+ <=> Enzyme N6-(lipoyl)lysine + NADH + H+ (R07618, EC 1.8.1.4). Catalysed by dihydrolipoyl dehydrogenase: lpd.

## Further reactions
  alpha-D-Glucose <=> beta-D-Glucose (R01602, EC 5.1.3.3). Catalysed by aldose 1-epimerase: yihR (CUL131002_0872).
  beta-D-Glucose => beta-D-Glucose 6-phosphate. ATP + beta-D-Glucose <=> ADP + beta-D-Glucose 6-phosphate (R01600, EC 2.7.1.2). Catalysed by glucokinase: nanK, glk.
  beta-D-Glucose => beta-D-Glucose 6-phosphate. Polyphosphate + beta-D-Glucose <=> Polyphosphate + beta-D-Glucose 6-phosphate (R02187, EC 2.7.1.63). Catalysed by polyphosphate glucokinase: ppgK.
  alpha-D-Glucose 6-phosphate <=> beta-D-Glucose 6-phosphate (R02739, EC 5.1.3.15, 5.3.1.9). Catalysed by glucose-6-phosphate 1-epimerase: CUL131002_2204c; glucose-6-phosphate isomerase: pgi.
  alpha-D-Glucose 6-phosphate <=> beta-D-Fructose 6-phosphate (R02740, EC 5.3.1.9). Catalysed by glucose-6-phosphate isomerase: pgi.
  D-Fructose 6-phosphate <=> D-Fructose 1,6-bisphosphate. Diphosphate + D-Fructose 6-phosphate <=> Orthophosphate + D-Fructose 1,6-bisphosphate (R00764, EC 2.7.1.90). Catalysed by ATP-dependent phosphofructokinase / diphosphate-dependent phosphofructokinase: pfkA.
  Acetaldehyde <=> Acetate. Acetaldehyde + NADP+ + H2O <=> Acetate + NADPH + H+ (R00711, EC 1.2.1.-). Catalysed by aldehyde dehydrogenase: aldH (CUL131002_2008c).
  (S)-Lactate <=> Pyruvate. (S)-Lactate + NAD+ <=> Pyruvate + NADH + H+ (R00703, EC 1.1.1.27). Catalysed by L-lactate dehydrogenase: ldh (CUL131002_2113c), ldhA (CUL131002_0346c).
  Ethanol <=> Acetaldehyde. Ethanol + NAD+ <=> Acetaldehyde + NADH + H+ (R00754, EC 1.1.1.1). Catalysed by alcohol dehydrogenase, propanol-preferring: adhA (CUL131002_2007c).
  D-Glucose 1-phosphate <=> alpha-D-Glucose 6-phosphate (R00959, EC 5.4.2.2). Catalysed by phosphoglucomutase: pgm (CUL131002_1791c).
  D-Glucose => alpha-D-Glucose 6-phosphate. Protein N(pi)-phospho-L-histidine + D-Glucose <=> Protein histidine + alpha-D-Glucose 6-phosphate (R02738, EC 2.7.1.199). Catalysed by sugar PTS system EIIA component: nagE2 (CUL131002_0170).
  Salicin => Salicin 6-phosphate. Protein N(pi)-phospho-L-histidine + Salicin <=> Protein histidine + Salicin 6-phosphate (R04394, EC 2.7.1.-). Catalysed by sugar PTS system EIIA component: nagE2.
  Arbutin => Arbutin 6-phosphate. Protein N(pi)-phospho-L-histidine + Arbutin <=> Protein histidine + Arbutin 6-phosphate (R05132, EC 2.7.1.-). Catalysed by sugar PTS system EIIA component: nagE2.

Name of this pathway: Glycolysis / Gluconeogenesis - Corynebacterium ulcerans 131002
KEGG pathway cuj00010
Class: Metabolism > Carbohydrate metabolism

Glycolysis is the process of converting glucose into pyruvate and generating small amounts of ATP (energy) and NADH (reducing power). It is a central pathway that produces important precursor metabolites: six-carbon compounds of glucose-6P and fructose-6P and three-carbon compounds of glycerone-P, glyceraldehyde-3P, glycerate-3P, phosphoenolpyruvate, and pyruvate. Acetyl-CoA, another important precursor metabolite, is produced by oxidative decarboxylation of pyruvate. When the enzyme genes of this pathway are examined in completely sequenced genomes, the reaction steps of three-carbon compounds from glycerone-P to pyruvate form a conserved core module, which is found in almost all organisms and which sometimes contains operon structures in bacterial genomes. Gluconeogenesis is a synthesis pathway of glucose from noncarbohydrate precursors. It is essentially a reversal of glycolysis with minor variations of alternative paths.

## Modules complete in this genome
  Glycolysis, core module involving three-carbon compounds (M00002)
  Gluconeogenesis, oxaloacetate => fructose-6P (M00003)
  Glycolysis (Embden-Meyerhof pathway), glucose => pyruvate (M00001)
  Pyruvate oxidation, pyruvate => acetyl-CoA (M00307)
